One subsystem of allOutput (diCenzo-GC/S_meliloti_pSymA_swapping), a genome-scale metabolic model of an organism or community that the file does not name: 4 reactions and 4 genes.
The model file names no subsystems; reactions are grouped by the subsystem or pathway that their identifiers have in BiGG, VMH, KEGG or MetaCyc, so a group may be only a fragment of its pathway.

reaction | equation | compartment | EC | gene rule | PMID
Biotin:CoA ligase (AMP-forming) | PPi + Biotinyl-5-AMP <=> BIOT + H+ + ATP | cytosol | 6.2.1.11, 6.3.4.10, 6.3.4.11 | Annotated_BL225C.CDS.8046 | -
6-Carboxyhexanoyl-CoA:L-alanine C-carboxyhexanoyltransferase | H+ + L-Alanine + Pimeloyl-CoA => CoA + CO2 + 8-Amino-7-oxononanoate | cytosol | 2.3.1.47 | Annotated_BL225C.CDS.7343 | -
S-Adenosyl-L-methionine:8-amino-7-oxononanoate aminotransferase | 8-Amino-7-oxononanoate + S-Adenosyl-L-methionine <=> S-Adenosyl-4-methylthio-2-oxobutanoate + 7-8-Diaminononanoate | cytosol | 2.6.1.62 | Annotated_BL225C.CDS.13006 or Annotated_BL225C.CDS.10624 | -
Biotinyl-5'-AMP:apo-[carboxylase] ligase (AMP-forming) | Biotinyl-5-AMP => Holo-[carboxylase] + AMP | cytosol | 6.3.4.10, 6.3.4.11, 6.3.4.15 | Annotated_BL225C.CDS.8046 | -

Subsystem: Biotin metabolism